A KEGG organism pathway
Organism: Francisella tularensis subsp. holarctica OSU18 (Prokaryotes > Bacteria > other Gammaproteobacteria > Francisella)
Projected from a reference pathway through KEGG orthologs, so not all of it need apply to this organism.

Reaction sequence 1
(1) Oxaloacetate => Phosphoenolpyruvate. ATP + Oxaloacetate <=> ADP + Phosphoenolpyruvate + CO2 (R00341, EC 4.1.1.49). Catalysed by phosphoenolpyruvate carboxykinase (ATP): pckA (FTH_1563).
(2) Phosphoenolpyruvate <=> 2-Phospho-D-glycerate. 2-Phospho-D-glycerate <=> Phosphoenolpyruvate + H2O (R00658, EC 4.2.1.11). Catalysed by enolase 1/2/3: eno (FTH_1477).
(3) 2-Phospho-D-glycerate <=> 3-Phospho-D-glycerate (R01518, EC 5.4.2.12). Catalysed by 2,3-bisphosphoglycerate-independent phosphoglycerate mutase: gpmI (FTH_1444).
(4) 3-Phospho-D-glycerate <=> 3-Phospho-D-glyceroyl phosphate. ATP + 3-Phospho-D-glycerate <=> ADP + 3-Phospho-D-glyceroyl phosphate (R01512, EC 2.7.2.3). Catalysed by phosphoglycerate kinase: pgk (FTH_1122).
(5) 3-Phospho-D-glyceroyl phosphate <=> D-Glyceraldehyde 3-phosphate. D-Glyceraldehyde 3-phosphate + Orthophosphate + NAD+ <=> 3-Phospho-D-glyceroyl phosphate + NADH + H+ (R01061, EC 1.2.1.12). Catalysed by glyceraldehyde 3-phosphate dehydrogenase (phosphorylating): gapA (FTH_1121).
(6) D-Glyceraldehyde 3-phosphate <=> Glycerone phosphate (R01015, EC 5.3.1.1). Catalysed by triosephosphate isomerase (TIM): tpiA (FTH_1716).
(7) Glycerone phosphate + D-Glyceraldehyde 3-phosphate <=> D-Fructose 1,6-bisphosphate. D-Fructose 1,6-bisphosphate <=> Glycerone phosphate + D-Glyceraldehyde 3-phosphate (R01068, EC 4.1.2.13). Catalysed by fructose-bisphosphate aldolase, class II: fba (FTH_1124).
(8) D-Fructose 1,6-bisphosphate => D-Fructose 6-phosphate. D-Fructose 1,6-bisphosphate + H2O <=> D-Fructose 6-phosphate + Orthophosphate (R00762, EC 3.1.3.11). Catalysed by fructose-1,6-bisphosphatase II: glpX (FTH_1638).

Reaction sequence 2
(1) Pyruvate + Thiamin diphosphate => 2-(alpha-Hydroxyethyl)thiamine diphosphate. Pyruvate + Thiamin diphosphate <=> 2-(alpha-Hydroxyethyl)thiamine diphosphate + CO2 (R00014, EC 1.2.4.1). Catalysed by pyruvate dehydrogenase E1 component: aceE (FTH_0310).
(2) 2-(alpha-Hydroxyethyl)thiamine diphosphate + Enzyme N6-(lipoyl)lysine <=> [Dihydrolipoyllysine-residue acetyltransferase] S-acetyldihydrolipoyllysine + Thiamin diphosphate (R03270, EC 1.2.4.1). Catalysed by pyruvate dehydrogenase E1 component: aceE.
(3) [Dihydrolipoyllysine-residue acetyltransferase] S-acetyldihydrolipoyllysine <=> Acetyl-CoA + Enzyme N6-(dihydrolipoyl)lysine. Acetyl-CoA + Enzyme N6-(dihydrolipoyl)lysine <=> CoA + [Dihydrolipoyllysine-residue acetyltransferase] S-acetyldihydrolipoyllysine (R02569, EC 2.3.1.12). Catalysed by pyruvate dehydrogenase E2 component (dihydrolipoyllysine-residue acetyltransferase): aceF (FTH_0311).
  Alternative to steps 1-3: Pyruvate => Acetyl-CoA. Pyruvate + CoA + NAD+ <=> Acetyl-CoA + CO2 + NADH + H+ (R00209, EC 1.2.1.104). Catalysed by pyruvate dehydrogenase E1 component: aceE; dihydrolipoyl dehydrogenase: lpd (FTH_0312); pyruvate dehydrogenase E2 component (dihydrolipoyllysine-residue acetyltransferase): aceF.
(4) Enzyme N6-(dihydrolipoyl)lysine <=> Enzyme N6-(lipoyl)lysine. Enzyme N6-(dihydrolipoyl)lysine + NAD+ <=> Enzyme N6-(lipoyl)lysine + NADH + H+ (R07618, EC 1.8.1.4). Catalysed by dihydrolipoyl dehydrogenase: lpd.

Reaction sequence 3 (genes listed for only part of it)
(1) alpha-D-Glucose => alpha-D-Glucose 6-phosphate. ATP + alpha-D-Glucose <=> ADP + alpha-D-Glucose 6-phosphate (R01786, EC 2.7.1.2). Catalysed by glucokinase: glk (FTH_0396); glucokinase: FTH_1480, FTH_1250.
(2) alpha-D-Glucose 6-phosphate <=> D-Fructose 6-phosphate (R13199, EC 5.3.1.9). Catalysed by glucose-6-phosphate isomerase: pgi (FTH_1430).
(3) D-Fructose 6-phosphate => D-Fructose 1,6-bisphosphate. Reaction R00756 or R05805. No gene is listed for this step.
(4) D-Fructose 1,6-bisphosphate <=> Glycerone phosphate + D-Glyceraldehyde 3-phosphate. Reaction R01068 (fba), as in step 7 of reaction sequence 1.
(5) Glycerone phosphate <=> D-Glyceraldehyde 3-phosphate. Reaction R01015 (tpiA), as in step 6 of reaction sequence 1.
(6) D-Glyceraldehyde 3-phosphate <=> 3-Phospho-D-glyceroyl phosphate. Reaction R01061 (gapA), as in step 5 of reaction sequence 1.
(7) 3-Phospho-D-glyceroyl phosphate <=> 3-Phospho-D-glycerate. Reaction R01512 (pgk), as in step 4 of reaction sequence 1.
(8) 3-Phospho-D-glycerate <=> 2-Phospho-D-glycerate. Reaction R01518 (gpmI), as in step 3 of reaction sequence 1.
(9) 2-Phospho-D-glycerate <=> Phosphoenolpyruvate. Reaction R00658 (eno), as in step 2 of reaction sequence 1.
(10) Phosphoenolpyruvate => Pyruvate. ATP + Pyruvate <=> ADP + Phosphoenolpyruvate (R00200, EC 2.7.1.40). Catalysed by pyruvate kinase: pykA (FTH_1123).

Further reactions
  beta-D-Glucose => beta-D-Glucose 6-phosphate. ATP + beta-D-Glucose <=> ADP + beta-D-Glucose 6-phosphate (R01600, EC 2.7.1.2). Catalysed by glucokinase: glk; glucokinase: FTH_1480, FTH_1250.
  alpha-D-Glucose 6-phosphate <=> beta-D-Glucose 6-phosphate (R02739, EC 5.3.1.9). Catalysed by glucose-6-phosphate isomerase: pgi.
  alpha-D-Glucose 6-phosphate <=> beta-D-Fructose 6-phosphate (R02740, EC 5.3.1.9). Catalysed by glucose-6-phosphate isomerase: pgi.
  Pyruvate <=> Phosphoenolpyruvate. ATP + Pyruvate + Orthophosphate <=> AMP + Phosphoenolpyruvate + Diphosphate (R00206, EC 2.7.9.1). Catalysed by pyruvate, orthophosphate dikinase: ppdK (FTH_0123).
  D-Glucose 1-phosphate <=> alpha-D-Glucose 6-phosphate (R00959, EC 5.4.2.2). Catalysed by phosphoglucomutase: pgm (FTH_0482).

Name of this pathway: Glycolysis / Gluconeogenesis - Francisella tularensis subsp. holarctica OSU18
KEGG pathway fth00010
Class: Metabolism > Carbohydrate metabolism

Modules complete in this genome
  Glycolysis, core module involving three-carbon compounds (M00002)
  Gluconeogenesis, oxaloacetate => fructose-6P (M00003)
  Pyruvate oxidation, pyruvate => acetyl-CoA (M00307)
